Citric acid cycle in Citrobacter freundii str ballerup 7851 39
Subsystem of AGORA2 Citrobacter freundii str ballerup 7851 39, a genome-scale metabolic model of Citrobacter freundii str ballerup 7851 39, version 2.01. It holds 26 reactions and 39 genes.

1. succinate dehyrdogenase, EC 1.3.99.1
   FADH2 + Ubiquinone-8 <=> FAD + Ubiquinol-8  (cytosol)
   Genes: ((CFB_RS21090 or CFB_RS02360) and (CFB_RS02355 or sdhA or CFB_RS21095)) or CFB_RS02345 or CFB_RS02350

2. 3-Carboxy-1-hydroxypropyl-ThPP:lipoamide, EC 1.2.4.2
   3-Carboxy-1-hydroxypropyl-ThPP + lipoamide <=> S-Succinyldihydrolipoamide + Thiamine diphosphate  (cytosol)
   Genes: 670484.3.466_11.peg or 670484.3.467_12.peg

3. 2-oxoglutarate dehydrogenase, EC 1.2.4.2
   2-Oxoglutarate + H+ + Thiamine diphosphate => 3-Carboxy-1-hydroxypropyl-ThPP + CO2  (cytosol)
   Genes: 670484.3.466_11.peg or 670484.3.467_12.peg

4. aconitase (half-reaction A, Citrate hydro-lyase), EC 4.2.1.3
   Citrate <=> cis-Aconitate + H2O  (cytosol)
   Genes: CFB_RS23115 or (CFB_RS07665 and CFB_RS07665)

5. aconitase (half-reaction B, Isocitrate hydro-lyase), EC 4.2.1.3
   cis-Aconitate + H2O <=> Isocitrate  (cytosol)
   Genes: CFB_RS23115 or (CFB_RS07665 and CFB_RS07665)

6. Isocitrate Dehydrogenase (NADP), EC 1.1.1.42
   Isocitrate + NADP+ => 2-Oxoglutarate + CO2 + NADPH  (cytosol)
   Genes: 670484.3.1674_7.peg

7. Isocitrate lyase, EC 4.1.3.1
   Isocitrate => glyoxylate + Succinate  (cytosol)
   Genes: 670484.3.3420_41.peg

8. succinate dehydrogenase
   FAD + Succinate => FADH2 + Fumarate  (cytosol)

9. fumarate reductase, EC 1.3.99.1
   Fumarate + Menaquinol 8 => Menaquinone 8 + Succinate  (cytosol)
   Genes: 670484.3.4063_26.peg or 670484.3.4064_24.peg or 670484.3.4065_23.peg or 670484.3.4066_22.peg

10. Malate dehydrogenase (menaquinone 8 as acceptor), EC 1.1.5.4
   L-malate + Menaquinone 8 => Menaquinol 8 + Oxaloacetate  (cytosol)
   Genes: 670484.3.2128_40.peg

11. citrate synthase, EC 2.3.3.1, 2.3.3.16, 2.3.3.3
   Acetyl-CoA + H2O + Oxaloacetate => Citrate + CoA + H+  (cytosol)

12. Citrate Lyase, EC 4.1.3.6
   Citrate => Acetate + Oxaloacetate  (cytosol)
   Genes: CFB_RS01875 or (CFB_RS01870 or WP_016152222.1) or CFB_RS01880

13. Malate Dehydrogenase, EC 1.1.1.299, 1.1.1.37
   L-malate + NAD+ <=> H+ + NADH + Oxaloacetate  (cytosol)
   Genes: 670484.3.3251_38.peg or 670484.3.578_38.peg

14. ITP oxaloacetate carboxy lyase adding ITP phosphoenolpyruvate forming, irreversible
   ITP(3-) + Oxaloacetate => CO2 + IDP(3-) + Phosphoenolpyruvate  (cytosol)
   Genes: CFB_RS19305

15. Oxaloacetate synthase, reversible, EC 2.3.3.1, 2.3.3.3, 4.1.3.7
   Citrate + CoA + H+ <=> Acetyl-CoA + H2O + Oxaloacetate  (cytosol)
   Genes: 670484.3.461.peg

16. phosphoenolpyruvate carboxykinase, EC 4.1.1.49
   ATP + Oxaloacetate => ADP + CO2 + Phosphoenolpyruvate  (cytosol)
   Genes: CFB_RS20425

17. succinate dehydrogenase (irreversible) (menaquinone8)
   Menaquinone 8 + Succinate => Fumarate + Menaquinol 8  (cytosol)
   Genes: 670484.3.462_29.peg or 670484.3.463_33.peg

18. fumarate reductase, EC 1.3.99.1
   2-Demethylmenaquinol 8 + Fumarate => 2-Demethylmenaquinone 8 + Succinate  (cytosol)
   Genes: 670484.3.4063_26.peg or 670484.3.4064_24.peg or 670484.3.4065_23.peg or 670484.3.4066_22.peg

19. succinate dehydrogenase (irreversible), EC 1.3.5.2
   Ubiquinone-8 + Succinate => Fumarate + Ubiquinol-8  (cytosol)
   Genes: 670484.3.462_29.peg or 670484.3.463_33.peg

20. fumarate reductase, EC 1.3.99.1
   Fumarate + Ubiquinol-8 => Ubiquinone-8 + Succinate  (cytosol)

21. succinyl-CoA synthetase (ADP-forming), EC 6.2.1.5
   ATP + CoA + Succinate <=> ADP + phosphate + Succinyl-CoA  (cytosol)
   Genes: 670484.3.468_21.peg or 670484.3.469_20.peg

22. succinyl-CoA:enzyme N6-(dihydrolipoyl)lysine S-succinyltransferase, irreversible
   dihydrolipoamide + Succinyl-CoA => S-Succinyldihydrolipoamide + CoA  (cytosol)
   Genes: 670484.3.466_11.peg or 670484.3.467_12.peg

23. Fumarase, EC 4.2.1.2
   Fumarate + H2O <=> L-malate  (cytosol)
   Genes: 670484.3.1232_34.peg or 670484.3.1233_36.peg or 670484.3.3306_35.peg or 670484.3.486_34.peg

24. (S)-Malate:FAD oxidoreductase, irreversible
   FAD + L-malate => FADH2 + Oxaloacetate  (cytosol)
   Genes: WP_016153779.1 or CFB_RS10975

25. Malate dehydrogenase (ubiquinone 8 as acceptor), EC 1.1.5.4
   L-malate + Ubiquinone-8 => Oxaloacetate + Ubiquinol-8  (cytosol)
   Genes: 670484.3.2128_40.peg

26. malic enzyme (NAD), EC 1.1.1.38
   L-malate + NAD+ => CO2 + NADH + Pyruvate  (cytosol)
   Genes: CFB_RS06875 or WP_016153104.1

Genes: 670484.3.466_11.peg, 670484.3.467_12.peg, CFB_RS23115, CFB_RS07665, CFB_RS01875, CFB_RS01870, WP_016152222.1, CFB_RS01880, 670484.3.4063_26.peg, 670484.3.4064_24.peg, 670484.3.4065_23.peg, 670484.3.4066_22.peg, 670484.3.1232_34.peg, 670484.3.1233_36.peg, 670484.3.3306_35.peg, 670484.3.486_34.peg, 670484.3.1674_7.peg, 670484.3.3420_41.peg, WP_016153779.1, CFB_RS10975, 670484.3.3251_38.peg, 670484.3.578_38.peg, 670484.3.2128_40.peg, CFB_RS06875, WP_016153104.1, CFB_RS19305, 670484.3.461.peg, CFB_RS20425, CFB_RS21090, CFB_RS02360, CFB_RS02355, sdhA, CFB_RS21095, CFB_RS02345, CFB_RS02350, 670484.3.462_29.peg, 670484.3.463_33.peg, 670484.3.468_21.peg, 670484.3.469_20.peg